Protein modification in Homo sapiens
Subsystem of blankName (saracardoso/Metabolic_Models), a genome-scale metabolic model of Homo sapiens. It holds 8 reactions and 205 genes.

reaction | equation | compartment | EC | gene rule | PMID
MAR07624 | [protein]-omega-N-(ADP-D-ribosyl)-L-arginine + H2O → [protein]-L-arginine + ADP-ribose | cytosol | 3.2.2.19 | ADPRH | -
MAR07622 | [protein]-L-arginine + H2O → [protein]-L-citrulline + NH4+ | cytosol | 3.5.3.15 | PADI2 or PADI3 or PADI1 or PADI4 or PADI6 | - Closed in the default model.
MAR09735 | [protein]-L-citrulline + H2O → [protein] + citrulline | cytosol | - | - | - Closed in the default model.
MAR07282 | [protein] + asparagine → [protein]-L-asparagine + H2O | cytosol | - | - | - Closed in the default model.
MAR07621 | [protein] + arginine → [protein]-L-arginine + H2O | cytosol | - | - | -
MAR07626 | H2O + N(omega)-(ADP-D-ribosyl)-L-arginine → ADP-ribose + arginine | cytosol | 3.2.2.19 | ADPRH | -
MAR07617 | [protein]-L-tyrosine + ATP → [protein]-tyrosine-phosphate + ADP + H+ | cytosol | 2.7.10.1, 2.7.10.2, 2.7.12.1, 2.7.12.2 | (ERBB2 and EGFR) or (MAP2K2 and MAP2K1) or (PTK2B and EPHA1 and LCK) or (FLT4 and KDR) or FGR or MATK or DYRK4 or BTK or FYN or CLK1 or INSRR or MUSK or MAP2K3 or EPHA3 or ROS1 or STYK1 or TNK2 or LTK or ERBB3 or MAP2K4 or TIE1 or FGFR2 or FGFR3 or TESK2 or EPHA8 or TXK or MAP2K7 or FGFR1 or EPHA6 or TYRO3 or JAK2 or ABL1 or PTK6 or HCK or BMX or FLT1 or CSK or DYRK1B or TYK2 or JAK3 or MET or EPHB6 or TESK1 or MAP2K6 or FRK or PTK7 or TTK or CLK4 or ITK or PDGFRB or ZAP70 or EPHA4 or TEK or FLT3 or SRMS or DYRK2 or EPHB2 or PDGFRA or EPHA7 or TEC or BLK or MAP2K5 or IGF1R or NTRK3 or LMTK3 or EPHA2 or ABL2 or DYRK3 or EPHA5 or NTRK2 or FER or MERTK or EPHB1 or KIT or DYRK1A or FGFR4 or JAK1 or DDR2 or RYK or MST1R or LMTK2 or SYK or RET or AXL or SPRYD3 or PBK or ROR2 or PTK2 or ALK or INSR or PEAK1 or TNK1 or YES1 or CLK2 or ERBB4 or CLK3 or FES or CSF1R or EPHB3 or EPHA10 or ROR1 or EPHB4 or SRC or NTRK1 or DDR1 or INSL3 or LYN or PRAG1 | - Closed in the default model.
MAR07618 | [protein]-tyrosine-phosphate + H2O → [protein]-L-tyrosine + Pi | cytosol | 3.1.3.48 | PTPRN or PTPRU or EYA2 or PTPN3 or PTPN21 or PTPN18 or PTPN23 or CDC14A or DUSP13B or PTPRH or PTPRC or CDC14B or DUSP12 or SSH1 or PTPN4 or MTMR3 or CDKN3 or CDC25B or EYA1 or PTPRS or PTPRZ1 or DUSP3 or PTPMT1 or PTPN5 or DUSP16 or PTPN6 or PTP4A1 or EYA4 or EPM2A or DUSP22 or DNAJC6 or DUSP1 or DUSP4 or PTPRB or PTPN12 or STYXL1 or DUSP9 or PTPRE or PTPRA or DUSP26 or PTPN22 or DUSP5 or DUSP6 or SSH2 or PTPRF or DUSP10 or ACP1 or PTPN7 or DUSP11 or PTPRG or PTPRJ or DUSP15 or PTPRO or PTPN14 or PTPRK or PTPRR or PTPRD or PTPRN2 or DUSP2 or PTPDC1 or EYA3 or CDC25C or DUSP23 or DUSP19 or PTPN13 or CDC25A or DUSP7 or DUSP18 or PTPN9 or FRMPD2 or SSH3 or PTPRM or PTPN2 or PTPN11 or PTP4A2 or PTP4A3 or DUSP8 or DUSP28 or DUSP29 or DUSP21 or PTPRT or PTPN1 or STYXL2 or CHMP4A or TPTE or DUSP14 | - Closed in the default model.

Genes: ERBB2, EGFR, MAP2K2, MAP2K1, PTK2B, EPHA1, LCK, FLT4, KDR, FGR, MATK, DYRK4, BTK, FYN, CLK1, INSRR, MUSK, MAP2K3, EPHA3, ROS1, STYK1, TNK2, LTK, ERBB3, MAP2K4, TIE1, FGFR2, FGFR3, TESK2, EPHA8, TXK, MAP2K7, FGFR1, EPHA6, TYRO3, JAK2, ABL1, PTK6, HCK, BMX, FLT1, CSK, DYRK1B, TYK2, JAK3, MET, EPHB6, TESK1, MAP2K6, FRK, PTK7, TTK, CLK4, ITK, PDGFRB, ZAP70, EPHA4, TEK, FLT3, SRMS, DYRK2, EPHB2, PDGFRA, EPHA7, TEC, BLK, MAP2K5, IGF1R, NTRK3, LMTK3, EPHA2, ABL2, DYRK3, EPHA5, NTRK2, FER, MERTK, EPHB1, KIT, DYRK1A, FGFR4, JAK1, DDR2, RYK, MST1R, LMTK2, SYK, RET, AXL, SPRYD3, PBK, ROR2, PTK2, ALK, INSR, PEAK1, TNK1, YES1, CLK2, ERBB4, CLK3, FES, CSF1R, EPHB3, EPHA10, ROR1, EPHB4, SRC, NTRK1, DDR1, INSL3, LYN, PRAG1, PTPRN, PTPRU, EYA2, PTPN3, PTPN21, PTPN18, PTPN23, CDC14A, DUSP13B, PTPRH, PTPRC, CDC14B, DUSP12, SSH1, PTPN4, MTMR3, CDKN3, CDC25B, EYA1, PTPRS, PTPRZ1, DUSP3, PTPMT1, PTPN5, DUSP16, PTPN6, PTP4A1, EYA4, EPM2A, DUSP22, DNAJC6, DUSP1, DUSP4, PTPRB, PTPN12, STYXL1, DUSP9, PTPRE, PTPRA, DUSP26, PTPN22, DUSP5, DUSP6, SSH2, PTPRF, DUSP10, ACP1, PTPN7, DUSP11, PTPRG, PTPRJ, DUSP15, PTPRO, PTPN14, PTPRK, PTPRR, PTPRD, PTPRN2, DUSP2, PTPDC1, EYA3, CDC25C, DUSP23, DUSP19, PTPN13, CDC25A, DUSP7, DUSP18, PTPN9, FRMPD2, SSH3, PTPRM, PTPN2, PTPN11, PTP4A2, PTP4A3, DUSP8, DUSP28, DUSP29, DUSP21, PTPRT, PTPN1, STYXL2, CHMP4A, TPTE, DUSP14, PADI2, PADI3, PADI1, PADI4, PADI6, ADPRH